A KEGG organism pathway
Organism: Dietzia kunjamensis (Prokaryotes > Bacteria > Actinomycetota > Dietzia)
Projected from a reference pathway through KEGG orthologs, so not all of it need apply to this organism.

## Reaction sequence 1
1) Pyruvate => (S)-2-Acetolactate. (S)-2-Acetolactate + CO2 <=> 2 Pyruvate (R00226, EC 2.2.1.6). Catalysed by acetolactate synthase I/II/III large subunit: NHB83_09020; acetolactate synthase I/III small subunit: ilvN (NHB83_09015).
2) (S)-2-Acetolactate <=> 3-Hydroxy-3-methyl-2-oxobutanoic acid (R05071, EC 1.1.1.86). Catalysed by ketol-acid reductoisomerase: ilvC (NHB83_09010).
3) 3-Hydroxy-3-methyl-2-oxobutanoic acid => (R)-2,3-Dihydroxy-3-methylbutanoate. (R)-2,3-Dihydroxy-3-methylbutanoate + NADP+ <=> 3-Hydroxy-3-methyl-2-oxobutanoic acid + NADPH + H+ (R04440, EC 1.1.1.86). Catalysed by ketol-acid reductoisomerase: ilvC.
Alternative to steps 2-3: (S)-2-Acetolactate => (R)-2,3-Dihydroxy-3-methylbutanoate. (R)-2,3-Dihydroxy-3-methylbutanoate + NADP+ <=> (S)-2-Acetolactate + NADPH + H+ (R04439, EC 1.1.1.86). Catalysed by ketol-acid reductoisomerase: ilvC.
4) (R)-2,3-Dihydroxy-3-methylbutanoate => 3-Methyl-2-oxobutanoic acid. (R)-2,3-Dihydroxy-3-methylbutanoate <=> 3-Methyl-2-oxobutanoic acid + H2O (R04441, EC 4.2.1.9). Catalysed by dihydroxy-acid dehydratase: ilvD (NHB83_09035), ilvD (NHB83_09690).
5) 3-Methyl-2-oxobutanoic acid <=> L-Valine. L-Valine + 2-Oxoglutarate <=> 3-Methyl-2-oxobutanoic acid + L-Glutamate (R01214, EC 2.6.1.42). Catalysed by branched-chain amino acid aminotransferase: NHB83_05975.
6) New starting compound: 2-Oxobutanoate => (S)-2-Aceto-2-hydroxybutanoate. Pyruvate + 2-Oxobutanoate <=> (S)-2-Aceto-2-hydroxybutanoate + CO2 (R08648, EC 2.2.1.6). Catalysed by acetolactate synthase I/II/III large subunit: NHB83_09020; acetolactate synthase I/III small subunit: ilvN.
7) (S)-2-Aceto-2-hydroxybutanoate <=> (R)-3-Hydroxy-3-methyl-2-oxopentanoate (R05069, EC 1.1.1.86). Catalysed by ketol-acid reductoisomerase: ilvC.
8) (R)-3-Hydroxy-3-methyl-2-oxopentanoate => (R)-2,3-Dihydroxy-3-methylpentanoate. (R)-2,3-Dihydroxy-3-methylpentanoate + NADP+ <=> (R)-3-Hydroxy-3-methyl-2-oxopentanoate + NADPH + H+ (R05068, EC 1.1.1.86). Catalysed by ketol-acid reductoisomerase: ilvC.
9) (R)-2,3-Dihydroxy-3-methylpentanoate => (S)-3-Methyl-2-oxopentanoic acid. (R)-2,3-Dihydroxy-3-methylpentanoate <=> (S)-3-Methyl-2-oxopentanoic acid + H2O (R05070, EC 4.2.1.9). Catalysed by dihydroxy-acid dehydratase: ilvD.
10) (S)-3-Methyl-2-oxopentanoic acid <=> L-Isoleucine. L-Isoleucine + 2-Oxoglutarate <=> (S)-3-Methyl-2-oxopentanoic acid + L-Glutamate (R02199, EC 2.6.1.42). Catalysed by branched-chain amino acid aminotransferase: NHB83_05975.

## Reaction sequence 2
1) Oxaloacetate + Acetyl-CoA => Citrate. Citrate + CoA <=> Acetyl-CoA + H2O + Oxaloacetate (R00351, EC 2.3.3.1). Catalysed by citrate synthase: NHB83_03815.
2) Citrate => Isocitrate. Citrate <=> cis-Aconitate + H2O (R01325, EC 4.2.1.3). Catalysed by aconitate hydratase A / 2-methylisocitrate dehydratase: NHB83_07670, NHB83_12925. Then: Isocitrate <=> cis-Aconitate + H2O (R01900, EC 4.2.1.3). Catalysed by aconitate hydratase A / 2-methylisocitrate dehydratase: NHB83_07670, NHB83_12925. Alternatively: Citrate <=> Isocitrate (R01324, EC 4.2.1.3). Catalysed by aconitate hydratase A / 2-methylisocitrate dehydratase: NHB83_07670, NHB83_12925.
3) Isocitrate => 2-Oxoglutarate. Isocitrate + NADP+ <=> Oxalosuccinate + NADPH + H+ (R01899, EC 1.1.1.42). Catalysed by isocitrate dehydrogenase: NHB83_04130, NHB83_09755. Then: Oxalosuccinate <=> 2-Oxoglutarate + CO2 (R00268, EC 1.1.1.42). Catalysed by isocitrate dehydrogenase: NHB83_04130, NHB83_09755. Alternatively: Isocitrate + NADP+ <=> 2-Oxoglutarate + CO2 + NADPH + H+ (R00267, EC 1.1.1.42). Catalysed by isocitrate dehydrogenase: NHB83_04130, NHB83_09755.

## Reaction sequence 3
1) L-Glutamate => N-Acetyl-L-glutamate. Acetyl-CoA + L-Glutamate <=> CoA + N-Acetyl-L-glutamate (R00259, EC 2.3.1.1). Catalysed by glutamate N-acetyltransferase / amino-acid N-acetyltransferase: argJ (NHB83_15145); N-acetylglutamate synthase: NHB83_14225.
2) N-Acetyl-L-glutamate => N-Acetyl-L-glutamate 5-phosphate. ATP + N-Acetyl-L-glutamate <=> ADP + N-Acetyl-L-glutamate 5-phosphate (R02649, EC 2.7.2.8). Catalysed by acetylglutamate kinase: argB (NHB83_06825).
3) N-Acetyl-L-glutamate 5-phosphate => N-Acetyl-L-glutamate 5-semialdehyde. N-Acetyl-L-glutamate 5-semialdehyde + Orthophosphate + NADP+ <=> N-Acetyl-L-glutamate 5-phosphate + NADPH + H+ (R03443, EC 1.2.1.38). Catalysed by N-acetyl-gamma-glutamyl-phosphate reductase: argC (NHB83_06815).
4) N-Acetyl-L-glutamate 5-semialdehyde => N-Acetylornithine. N-Acetylornithine + 2-Oxoglutarate <=> N-Acetyl-L-glutamate 5-semialdehyde + L-Glutamate (R02283, EC 2.6.1.11). Catalysed by acetylornithine/N-succinyldiaminopimelate aminotransferase: NHB83_06830.
5) N-Acetylornithine => L-Ornithine. N-Acetylornithine + L-Glutamate <=> L-Ornithine + N-Acetyl-L-glutamate (R02282, EC 2.3.1.35). Catalysed by glutamate N-acetyltransferase / amino-acid N-acetyltransferase: argJ.

## Reaction sequence 4
1) 3-Methyl-2-oxobutanoic acid + Acetyl-CoA => alpha-Isopropylmalate. alpha-Isopropylmalate + CoA <=> Acetyl-CoA + 3-Methyl-2-oxobutanoic acid + H2O (R01213, EC 2.3.3.13). Catalysed by 2-isopropylmalate synthase: leuA (NHB83_01875).
2) alpha-Isopropylmalate => (2R,3S)-3-Isopropylmalate. alpha-Isopropylmalate <=> 2-Isopropylmaleate + H2O (R03968, EC 4.2.1.33). Catalysed by 3-isopropylmalate/(R)-2-methylmalate dehydratase large subunit: leuC (NHB83_08915); 3-isopropylmalate/(R)-2-methylmalate dehydratase small subunit: leuD (NHB83_08910). Then: (2R,3S)-3-Isopropylmalate <=> 2-Isopropylmaleate + H2O (R04001, EC 4.2.1.33). Catalysed by 3-isopropylmalate/(R)-2-methylmalate dehydratase large subunit: leuC; 3-isopropylmalate/(R)-2-methylmalate dehydratase small subunit: leuD.
3) (2R,3S)-3-Isopropylmalate => 4-Methyl-2-oxopentanoate. (2R,3S)-3-Isopropylmalate + NAD+ <=> (2S)-2-Isopropyl-3-oxosuccinate + NADH + H+ (R04426, EC 1.1.1.85). Catalysed by 3-isopropylmalate dehydrogenase: NHB83_08985. Then: 4-Methyl-2-oxopentanoate + CO2 <=> (2S)-2-Isopropyl-3-oxosuccinate (R01652). Non-enzymatic.

## Reaction sequence 5
1) L-Aspartate => 4-Phospho-L-aspartate. ATP + L-Aspartate <=> ADP + 4-Phospho-L-aspartate (R00480, EC 2.7.2.4). Catalysed by aspartate kinase: NHB83_01895.
2) 4-Phospho-L-aspartate => L-Aspartate 4-semialdehyde. L-Aspartate 4-semialdehyde + Orthophosphate + NADP+ <=> 4-Phospho-L-aspartate + NADPH + H+ (R02291, EC 1.2.1.11). Catalysed by aspartate-semialdehyde dehydrogenase: NHB83_01905.
3) L-Aspartate 4-semialdehyde => L-2,4-Diaminobutanoate. L-Glutamate + L-Aspartate 4-semialdehyde <=> 2-Oxoglutarate + L-2,4-Diaminobutanoate (R06977, EC 2.6.1.76). Catalysed by diaminobutyrate-2-oxoglutarate transaminase: ectB (NHB83_15235).
4) L-2,4-Diaminobutanoate => N(gamma)-Acetyldiaminobutyrate. L-2,4-Diaminobutanoate + Acetyl-CoA <=> N(gamma)-Acetyldiaminobutyrate + CoA (R06978, EC 2.3.1.178). Catalysed by L-2,4-diaminobutyric acid acetyltransferase: ectA (NHB83_15240).
5) N(gamma)-Acetyldiaminobutyrate => Ectoine. N(gamma)-Acetyldiaminobutyrate <=> H2O + Ectoine (R06979, EC 4.2.1.108). Catalysed by L-ectoine synthase: NHB83_15230.

## Reaction sequence 6 (genes listed for only part of it)
1) Pyruvate => (R)-2-Methylmalate. Reaction R07399. No gene is listed for this step.
2) (R)-2-Methylmalate => 2-Methylmaleate. (R)-2-Methylmalate <=> 2-Methylmaleate + H2O (R03896, EC 4.2.1.35). Catalysed by 3-isopropylmalate/(R)-2-methylmalate dehydratase large subunit: leuC; 3-isopropylmalate/(R)-2-methylmalate dehydratase small subunit: leuD.
3) 2-Methylmaleate => D-erythro-3-Methylmalate. 2-Methylmaleate + H2O <=> D-erythro-3-Methylmalate (R03898, EC 4.2.1.35). Catalysed by 3-isopropylmalate/(R)-2-methylmalate dehydratase large subunit: leuC; 3-isopropylmalate/(R)-2-methylmalate dehydratase small subunit: leuD.
4) D-erythro-3-Methylmalate => 2-Oxobutanoate. 2-Oxobutanoate + CO2 + NADH + H+ <=> D-erythro-3-Methylmalate + NAD+ (R00994, EC 1.1.1.85). Catalysed by 3-isopropylmalate dehydrogenase: NHB83_08985.

## Further reactions
2-Oxoglutarate <=> L-Glutamate. L-Alanine + 2-Oxoglutarate <=> Pyruvate + L-Glutamate (R00258, EC 2.6.1.2). Catalysed by alanine-synthesizing transaminase: NHB83_14685, NHB83_16395.
2-Oxoglutarate => Succinyl-CoA. 2 Reduced ferredoxin + Succinyl-CoA + CO2 + 2 H+ <=> 2 Oxidized ferredoxin + 2-Oxoglutarate + CoA (R01197, EC 1.2.7.11, 1.2.7.3). Catalysed by 2-oxoglutarate/2-oxoacid ferredoxin oxidoreductase subunit alpha: NHB83_02390; 2-oxoglutarate/2-oxoacid ferredoxin oxidoreductase subunit beta: NHB83_02385.
2-Oxoglutarate => Succinyl-CoA. 2-Oxoglutarate + CoA + NAD+ <=> Succinyl-CoA + CO2 + NADH + H+ (R08549, EC 1.2.1.105). Catalysed by dihydrolipoyl dehydrogenase: lpdA (NHB83_14090); multifunctional 2-oxoglutarate metabolism enzyme: NHB83_09365.
2-Oxoadipate => Glutaryl-CoA. 2-Oxoadipate + CoA + NAD+ <=> Glutaryl-CoA + CO2 + NADH + H+ (R01933, EC 1.2.1.-). Catalysed by dihydrolipoyl dehydrogenase: lpdA.
Pyruvate => Acetyl-CoA. Pyruvate + CoA + NAD+ <=> Acetyl-CoA + CO2 + NADH + H+ (R00209, EC 1.2.1.104). Catalysed by pyruvate dehydrogenase E1 component: aceE (NHB83_05805); dihydrolipoyl dehydrogenase: lpdA; pyruvate dehydrogenase E2 component (dihydrolipoyllysine-residue acetyltransferase): sucB (NHB83_05955).
Pyruvate => Acetyl-CoA. 2 Reduced ferredoxin + Acetyl-CoA + CO2 + 2 H+ <=> 2 Oxidized ferredoxin + Pyruvate + CoA (R01196, EC 1.2.7.11). Catalysed by 2-oxoglutarate/2-oxoacid ferredoxin oxidoreductase subunit alpha: NHB83_02390; 2-oxoglutarate/2-oxoacid ferredoxin oxidoreductase subunit beta: NHB83_02385.
3-Methyl-2-oxobutanoic acid => 2-Methylpropanoyl-CoA. 3-Methyl-2-oxobutanoic acid + CoA + NAD+ <=> 2-Methylpropanoyl-CoA + CO2 + NADH + H+ (R01210, EC 1.2.1.25). Catalysed by dihydrolipoyl dehydrogenase: lpdA.
2-Oxobutanoate <=> (S)-2-Aminobutanoate. (S)-2-Aminobutanoate + 2-Oxoglutarate <=> 2-Oxobutanoate + L-Glutamate (R10991, EC 2.6.1.42). Catalysed by branched-chain amino acid aminotransferase: NHB83_05975.
(S)-3-Methyl-2-oxopentanoic acid => (S)-2-Methylbutanoyl-CoA. (S)-3-Methyl-2-oxopentanoic acid + CoA + NAD+ <=> (S)-2-Methylbutanoyl-CoA + CO2 + NADH + H+ (R03171, EC 1.2.1.25). Catalysed by dihydrolipoyl dehydrogenase: lpdA.
alpha-Isopropylmalate => (2R,3S)-3-Isopropylmalate. (2R,3S)-3-Isopropylmalate <=> alpha-Isopropylmalate (R10170, EC 4.2.1.33). Catalysed by 3-isopropylmalate/(R)-2-methylmalate dehydratase large subunit: leuC; 3-isopropylmalate/(R)-2-methylmalate dehydratase small subunit: leuD.
(2R,3S)-3-Isopropylmalate => 4-Methyl-2-oxopentanoate. (2R,3S)-3-Isopropylmalate + NAD+ <=> 4-Methyl-2-oxopentanoate + CO2 + NADH + H+ (R10052, EC 1.1.1.85). Catalysed by 3-isopropylmalate dehydrogenase: NHB83_08985.
4-Methyl-2-oxopentanoate <=> L-Leucine. L-Leucine + 2-Oxoglutarate <=> 4-Methyl-2-oxopentanoate + L-Glutamate (R01090, EC 2.6.1.42). Catalysed by branched-chain amino acid aminotransferase: NHB83_05975.
4-Methyl-2-oxopentanoate => 3-Methylbutanoyl-CoA. 4-Methyl-2-oxopentanoate + CoA + NAD+ <=> 3-Methylbutanoyl-CoA + CO2 + NADH + H+ (R01651, EC 1.2.1.25). Catalysed by dihydrolipoyl dehydrogenase: lpdA.
2-(2'-Methylthio)ethylmalic acid <=> 3-(2'-Methylthio)ethylmalic acid (R08620, EC 4.2.1.170). Catalysed by 3-isopropylmalate/(R)-2-methylmalate dehydratase large subunit: leuC.
Links 2-Oxo-5-methylthiopentanoic acid and Homomethionine. 2-Oxo-5-methylthiopentanoic acid + L-Amino acid <=> Homomethionine + 2-Oxo acid (R08622, EC 2.6.1.-). Catalysed by branched-chain amino acid aminotransferase: NHB83_05975.
2-(3'-Methylthio)propylmalic acid <=> 3-(3'-Methylthio)propylmalic acid (R08624, EC 4.2.1.170). Catalysed by 3-isopropylmalate/(R)-2-methylmalate dehydratase large subunit: leuC.
Links 2-Oxo-6-methylthiohexanoic acid and Dihomomethionine. 2-Oxo-6-methylthiohexanoic acid + L-Amino acid <=> Dihomomethionine + 2-Oxo acid (R08626, EC 2.6.1.-). Catalysed by branched-chain amino acid aminotransferase: NHB83_05975.
2-(4'-Methylthio)butylmalic acid <=> 3-(4'-Methylthio)butylmalic acid (R08628, EC 4.2.1.170). Catalysed by 3-isopropylmalate/(R)-2-methylmalate dehydratase large subunit: leuC.
2-(5'-Methylthio)pentylmalic acid <=> 3-(5'-Methylthio)pentylmalic acid (R08634, EC 4.2.1.170). Catalysed by 3-isopropylmalate/(R)-2-methylmalate dehydratase large subunit: leuC.
2-(6'-Methylthio)hexylmalic acid <=> 3-(6'-Methylthio)hexylmalic acid (R08641, EC 4.2.1.170). Catalysed by 3-isopropylmalate/(R)-2-methylmalate dehydratase large subunit: leuC.
2-(7'-Methylthio)heptylmalic acid <=> 3-(7'-Methylthio)heptylmalic acid (R08645, EC 4.2.1.170). Catalysed by 3-isopropylmalate/(R)-2-methylmalate dehydratase large subunit: leuC.

This pathway is 2-Oxocarboxylic acid metabolism - Dietzia kunjamensis.
KEGG pathway dkn01210
Class: Pathway map

## Modules complete in this genome
Valine/isoleucine biosynthesis, pyruvate => valine / 2-oxobutanoate => isoleucine (M00019)
Ornithine biosynthesis, glutamate => ornithine (M00028)
Ectoine biosynthesis, aspartate => ectoine (M00033)
Citrate cycle, first carbon oxidation, oxaloacetate => 2-oxoglutarate (M00010)
Citrate cycle, second carbon oxidation, 2-oxoglutarate => oxaloacetate (M00011)
Leucine biosynthesis, 2-oxoisovalerate => 2-oxoisocaproate (M00432)
Pyruvate oxidation, pyruvate => acetyl-CoA (M00307)
